Energy Production and Conversion in an organism or community that the file does not name
Subsystem of SRR9220047.asm1 (Gibbons-Lab/2021_microbiome_course_data), a genome-scale metabolic model of an organism or community that the file does not name. It holds 5 reactions and 6 genes.
The model file names no subsystems; reactions are grouped by the subsystem or pathway that their identifiers have in BiGG, VMH, KEGG or MetaCyc, so a group may be only a fragment of its pathway.

1. Salicin 6-phosphate glucohydrolase (6PHBG2)
   H2O + Salicin 6-phosphate ⇌ 2-(Hydroxymethyl)phenol + Beta D glucose 6 phosphate  (cytosol)
   Genes: k141_22_15

2. Acetolactate synthase (ACLS_a), EC 2.2.1.6
   H+ + Pyruvate + Thiamine diphosphate → CO2 + Hydroxy ethyl Thiamin diphosphate  (cytosol)
   Genes: k141_180_55 and k141_180_56
   MetaNetX MNXR95272

3. Glyceraldehyde-3-phosphate dehydrogenase (GAPD_1)
   Glyceraldehyde 3-phosphate + Nicotinamide adenine dinucleotide + Phosphate → 3-Phospho-D-glyceroyl phosphate + Nicotinamide adenine dinucleotide - reduced + H+  (cytosol)
   Genes: k141_149_8

4. Phosphofructokinase (s7p) (PFK_4)
   ATP + Sedoheptulose 7-phosphate → ADP + Sedoheptulose 1,7-bisphosphate + H+  (cytosol)
   Genes: k141_58_2

5. Pyruvate:menaquinone oxidoreductase (POX3)
   H2O + Menaquinone 7 + Pyruvate → Acetate + CO2 + Menaquinol 7  (cytosol)
   Genes: k141_63_5